Inositol phosphate metabolism in Saccharomyces cerevisiae
Subsystem of Saccharomyces cerevisiae-O-971.6200882588859 (SandraCastilloPriego/CarveFungi), a genome-scale metabolic model of Saccharomyces cerevisiae. It holds 14 reactions and 12 genes.
The model file names no subsystems; reactions are grouped by the subsystem or pathway that their identifiers have in BiGG, VMH, KEGG or MetaCyc, so a group may be only a fragment of its pathway.

reaction | equation | compartment | EC | gene rule | PMID
ATP:1-Phosphatidyl-1D-myo-inositol 4-phosphotransferase (2.7.1.67) | ATP(4-) + 1-phosphatidyl-1D-myo-inositol(1-) → ADP(3-) + H+ + 1-phosphatidyl-1D-myo-inositol 4-phosphate(3-) | nucleus | 2.7.1.67 | NP_013408.1 | -
ATP:1-phosphatidyl-1D-myo-inositol-4-phosphate 5-phosphotransferase (2.7.1.68) | ATP(4-) + 1-phosphatidyl-1D-myo-inositol 4-phosphate(3-) → ADP(3-) + H+ + 1-phosphatidyl-1D-myo-inositol 4,5-bisphosphate(5-) | nucleus | 2.7.1.68 | NP_010494.1 | -
Phosphatidylinositol-3.4.5-trisphosphate 3-phosphohydrolase (3.1.3.67) | H2O + 1-phosphatidyl-1D-myo-inositol 3,4,5-trisphosphate → H+ + phosphate + 1-phosphatidyl-1D-myo-inositol 4,5-bisphosphate(5-) | cytosol | 3.1.3.67 | NP_014271.3 | -
Phosphatidyl-myo-inositol-4.5-bisphosphate 4-phosphohydrolase (3.1.3.36) | H2O + 1-phosphatidyl-1D-myo-inositol 4,5-bisphosphate(5-) → phosphate + 1-phosphatidyl-1D-myo-inositol 4-phosphate(3-) | cytosol | 3.1.3.36 | NP_014293.1 | -
ATP:1-phosphatidyl-1D-myo-inositol-4-phosphate 5-phosphotransferase (2.7.1.68) | ATP(4-) + 1-phosphatidyl-1D-myo-inositol 4-phosphate(3-) → ADP(3-) + H+ + 1-phosphatidyl-1D-myo-inositol 4,5-bisphosphate(5-) | cytosol | 2.7.1.68 | NP_010494.1 | -
1-Phosphatidyl-1D-myo-inositol-4.5-bisphosphate inositoltrisphosphohydrolase (3.1.4.11) | H2O + 1-phosphatidyl-1D-myo-inositol 4,5-bisphosphate(5-) → 1,2-diacyl-sn-glycerol + H+ + 1D-myo-inositol 1,4,5-trisphosphate(6-) | cytosol | 3.1.4.11 | NP_015055.1 | -
ATP:1D-myo-inositol-1.4.5-trisphosphate 6-phosphotransferase (2.7.1.151) | ATP(4-) + 1D-myo-inositol 1,4,5-trisphosphate(6-) → ADP(3-) + H+ + 1D-myo-Inositol 1,4,5,6-tetrakisphosphate | cytosol | 2.7.1.151 | NP_010458.3 | -
D-myo-Inositol-1.4.5-trisphosphate 5-phosphohydrolase (3.1.3.56) | H2O + 1D-myo-inositol 1,4,5-trisphosphate(6-) → 1D-myo-inositol 1,4-bisphosphate(4-) + phosphate | cytosol | 3.1.3.56 | - | -
ATP:1-phosphatidyl-1D-myo-inositol 3-phosphotransferase (2.7.1.137|2.7.1.154) | ATP(4-) + 1-phosphatidyl-1D-myo-inositol(1-) → ADP(3-) + H+ + 1-phosphatidyl-1D-myo-inositol 3-phosphate(3-) | cytosol | 2.7.1.137, 2.7.1.154, 2.7.11.1 | NP_013341.1 or NP_009465.2 | -
ATP:1-phosphatidyl-1D-myo-inositol-3-phosphate 5-phosphotransferase (2.7.1.150) | ATP(4-) + 1-phosphatidyl-1D-myo-inositol 3-phosphate(3-) → ADP(3-) + H+ + 1-phosphatidyl-1D-myo-inositol 3,5-bisphosphate(5-) | cytosol | 2.7.1.150 | NP_116674.2 | -
1-Phosphatidyl-1D-myo-inositol 3-phosphate 3-phosphohydrolase (3.1.3.64|3.1.3.67) | H2O + 1-phosphatidyl-1D-myo-inositol 3-phosphate(3-) → phosphate + 1-phosphatidyl-1D-myo-inositol(1-) | cytosol | 3.1.3.64, 3.1.3.67 | NP_012644.1 or NP_014271.3 | -
ATP:1-Phosphatidyl-1D-myo-inositol 4-phosphotransferase (2.7.1.67) | ATP(4-) + 1-phosphatidyl-1D-myo-inositol(1-) → ADP(3-) + H+ + 1-phosphatidyl-1D-myo-inositol 4-phosphate(3-) | cytosol | 2.7.1.67 | NP_013408.1 | -
1-Phosphatidyl-D-myo-inositol inositolphosphohydrolase (3.1.4.3|3.1.4.11|4.6.1.13) | H2O + 1-phosphatidyl-1D-myo-inositol(1-) → 1,2-diacyl-sn-glycerol + H+ + 1D-myo-inositol 1-phosphate | cytosol | 3.1.4.3, 3.1.4.11, 4.6.1.13 | NP_015055.1 | -
1D-myo-inositol 1-phosphate phosphohydrolase (3.1.3.25) | H2O + 1D-myo-inositol 1-phosphate → myo-Inositol + phosphate | cytosol | 3.1.3.25 | NP_010573.3 or NP_011912.1 | -